L-aspartate degradation II (aerobic) in an organism or community that the file does not name
Subsystem of Oscillatoria-nigro-viridis (paromita98/RECONSTRUCTION-OF-GENOME-SCALE-METABOLIC-MODEL), a genome-scale metabolic model of an organism or community that the file does not name. It holds 4 reactions and 2 genes.

reaction | equation | compartment | EC | gene rule | PMID
L-Glutamate:ammonia ligase (ADP-forming) | NH3 + ATP + L-Glutamate → Phosphate + H+ + ADP + L-Glutamine | cytosol | 6.3.1.2 | NC_019729_1_6347854_6346442 | -
L-Aspartate ammonia-lyase | L-Aspartate → NH3 + Fumarate | cytosol | 4.3.1.1 | NC_019729_1_2563492_2564856 | -
glutamine synthetase, putative | NH3 + ATP + Undecaprenyl-diphospho-N-acetylmuramoyl-(N-acetylglucosamine)-L-alanyl-D-glutamyl-L-lysyl-D-alanyl-D-alanine → Phosphate + H+ + ADP + Undecaprenyl-diphospho-N-acetylmuramoyl-(N-acetylglucosamine)-L-alanyl-D-glutaminyl-L-lysyl-D-alanyl-D-alanine | cytosol | 6.3.1.2 | NC_019729_1_6347854_6346442 | -
glutamine synthetase, putative | NH3 + ATP + Undecaprenyl-diphospho-N-acetylmuramoyl--N-acetylglucosamine-L-ala-D-glu-meso-2-6-diaminopimeloyl-D-ala-D-ala → Phosphate + H+ + ADP + Undecaprenyl-diphospho-N-acetylmuramoyl-(N-acetylglucosamine)-L-alanyl-D-glutaminyl-meso-2,6-diaminopimeloyl-D-alanyl-D-alanine | cytosol | 6.3.1.2 | NC_019729_1_6347854_6346442 | -

Genes: NC_019729_1_6347854_6346442, NC_019729_1_2563492_2564856